One subsystem of AGORA2 Enterococcus faecium EnGen0314, a genome-scale metabolic model of Enterococcus faecium EnGen0314, version 2.01: 12 reactions and 13 genes.

reaction | equation | compartment | EC | gene rule | PMID
acyl-carrier protein synthase | apoprotein + CoA => acyl carrier protein + H+ + adenosine 3,5-bismonophosphate(4-) | cytosol | 2.7.8.7 | UKE_RS04925 | -
ATP:Pantothenate 4-Phosphotransferase | ATP + pantetheine <=> ADP + H+ + Pantetheine 4-phosphate | cytosol | 2.7.1.33 | 1158646.3.53_7.peg | -
Phosphopantetheine Adenylyltransferase (Ec 2.7.7.3) | ATP + H+ + Pantetheine 4-phosphate => Dephospho-CoA + Diphosphate | cytosol | - | 1158646.3.1733_15.peg | -
Dephospho Coenzyme A Kinase | ATP + Dephospho-CoA => ADP + CoA + H+ | cytosol | 2.7.1.24 | 1158646.3.1407_12.peg | -
2 dehydropantoate formaldehyde lyase 3 methyl 2 oxobutanoate forming | 2-Dehydropantoate <=> 3-methyl-2-oxobutanoate + formaldehyde | cytosol | - | UKE_RS14165 | -
3-methyl-2-oxobutanoate hydroxymethyltransferase | 3-methyl-2-oxobutanoate + H2O + 5,10-Methylenetetrahydrofolate => 2-Dehydropantoate + 5,6,7,8-Tetrahydrofolate | cytosol | 2.1.2.11 | 1158646.3.2825.peg | -
2-dehydropantoate 2-reductase | 2-Dehydropantoate + H+ + NADPH => NADP+ + (R)-Pantoate | cytosol | 1.1.1.169 | 1158646.3.2283.peg or 1158646.3.313.peg | -
pantothenate synthase | beta-alanine + ATP + (R)-Pantoate => AMP + H+ + (R)-Pantothenate + Diphosphate | cytosol | 6.3.2.1 | 1158646.3.2824.peg | -
Pantothenate Kinase | ATP + (R)-Pantothenate => D-4-Phosphopantothenate + ADP + H+ | cytosol | 2.7.1.33 | 1158646.3.53_7.peg | -
Phosphopantothenate-Cysteine Ligase | D-4-Phosphopantothenate + ATP + L-cysteine => N-((R)-4-Phosphopantothenoyl)-L-cysteine + AMP + H+ + Diphosphate | cytosol | 6.3.2.-, 6.3.2.5 | UKE_RS16605 or UKE_RS16610 | -
Phosphopantothenoylcysteine Decarboxylase | N-((R)-4-Phosphopantothenoyl)-L-cysteine + H+ => CO2 + Pantetheine 4-phosphate | cytosol | 4.1.1.36 | 1158646.3.2240.peg | -
(R)-4-Phosphopantothenate:L-Cysteine Ligase Ec:6.3.2.5 | D-4-Phosphopantothenate + CTP + L-cysteine => N-((R)-4-Phosphopantothenoyl)-L-cysteine + CMP + H+ + Diphosphate | cytosol | 6.3.2.5 | 1158646.3.2239.peg | -

Subsystem: CoA synthesis